One subsystem of SRR9220187.asm1 (Gibbons-Lab/2021_microbiome_course_data), a genome-scale metabolic model of an organism or community that the file does not name: 4 reactions and 4 genes.
The model file names no subsystems; reactions are grouped by the subsystem or pathway that their identifiers have in BiGG, VMH, KEGG or MetaCyc, so a group may be only a fragment of its pathway.

reaction | equation | compartment | EC | gene rule | PMID
Glyoxalate carboligase | 2 Glyoxylate + H+ => 2-Hydroxy-3-oxopropanoate + CO2 | cytosol | 4.1.1.47 | k141_24_1 | -
Glycerate kinase | ATP + (R)-Glycerate => 3-Phospho-D-glycerate + ADP + H+ | cytosol | 2.7.1.31 | k141_32_50 | -
Glycolate dehydrogenase (NAD) | Glyoxylate + H+ + Nicotinamide adenine dinucleotide - reduced => Glycolate + Nicotinamide adenine dinucleotide | cytosol | 1.1.1.26, 1.1.1.29, 1.1.1.79 | k141_47_8 or k141_4_49 | -
Glycolate dehydrogenase (NADP) | Glyoxylate + H+ + Nicotinamide adenine dinucleotide phosphate - reduced => Glycolate + Nicotinamide adenine dinucleotide phosphate | cytosol | 1.1.1.79 | k141_47_8 | -

Genes: k141_24_1, k141_32_50, k141_47_8, k141_4_49

Subsystem: Glyoxylate Metabolism